A KEGG organism pathway
Organism: Sphingopyxis sp. PAMC25046 (Prokaryotes > Bacteria > Alphaproteobacteria > Sphingopyxis)
Projected from a reference pathway through KEGG orthologs, so not all of it need apply to this organism.
Only part of this genome's gene assignments is listed here.

Reaction sequence 1:
Step 1: L-Glutamate => N-Acetyl-L-glutamate. Acetyl-CoA + L-Glutamate <=> CoA + N-Acetyl-L-glutamate (R00259, EC 2.3.1.1). Catalysed by glutamate N-acetyltransferase / amino-acid N-acetyltransferase: argJ (E5675_02935).
Step 2: N-Acetyl-L-glutamate => N-Acetyl-L-glutamate 5-phosphate. ATP + N-Acetyl-L-glutamate <=> ADP + N-Acetyl-L-glutamate 5-phosphate (R02649, EC 2.7.2.8). Catalysed by acetylglutamate kinase: argB (E5675_00940).
Step 3: N-Acetyl-L-glutamate 5-phosphate => N-Acetyl-L-glutamate 5-semialdehyde. N-Acetyl-L-glutamate 5-semialdehyde + Orthophosphate + NADP+ <=> N-Acetyl-L-glutamate 5-phosphate + NADPH + H+ (R03443, EC 1.2.1.38). Catalysed by N-acetyl-gamma-glutamyl-phosphate reductase: argC (E5675_13705).
Step 4: N-Acetyl-L-glutamate 5-semialdehyde => N-Acetylornithine. N-Acetylornithine + 2-Oxoglutarate <=> N-Acetyl-L-glutamate 5-semialdehyde + L-Glutamate (R02283, EC 2.6.1.11). Catalysed by acetylornithine/N-succinyldiaminopimelate aminotransferase: E5675_12255.
Step 5: N-Acetylornithine => L-Ornithine. N-Acetylornithine + H2O <=> Acetate + L-Ornithine (R00669, EC 3.5.1.16). Catalysed by acetylornithine deacetylase: argE (E5675_09015). Alternatively: N-Acetylornithine + L-Glutamate <=> L-Ornithine + N-Acetyl-L-glutamate (R02282, EC 2.3.1.35). Catalysed by glutamate N-acetyltransferase / amino-acid N-acetyltransferase: argJ.

Reaction sequence 2:
Step 1: Carbamoyl phosphate + L-Ornithine => L-Citrulline. Carbamoyl phosphate + L-Ornithine <=> Orthophosphate + L-Citrulline (R01398, EC 2.1.3.3). Catalysed by ornithine carbamoyltransferase: argF (E5675_12250).
Step 2: L-Citrulline + L-Aspartate => N-(L-Arginino)succinate. ATP + L-Citrulline + L-Aspartate <=> AMP + Diphosphate + N-(L-Arginino)succinate (R01954, EC 6.3.4.5). Catalysed by argininosuccinate synthase: E5675_14575.
Step 3: N-(L-Arginino)succinate => L-Arginine + Fumarate. N-(L-Arginino)succinate <=> Fumarate + L-Arginine (R01086, EC 4.3.2.1). Catalysed by argininosuccinate lyase: argH (E5675_03780).

Reaction sequence 3 (genes listed for only part of it):
Step 1: Ammonia => L-Glutamine. ATP + L-Glutamate + Ammonia <=> ADP + Orthophosphate + L-Glutamine (R00253, EC 6.3.1.2). Catalysed by glutamine synthetase: glnA (E5675_02980), E5675_11555, E5675_11565.
Step 2: L-Glutamine => Carbamoyl phosphate. 2 ATP + L-Glutamine + HCO3- + H2O <=> 2 ADP + Orthophosphate + L-Glutamate + Carbamoyl phosphate (R00575, EC 6.3.5.5). Catalysed by carbamoyl-phosphate synthase large subunit: carB (E5675_04900); carbamoyl-phosphate synthase small subunit: carA (E5675_04890).
Step 3: Carbamoyl phosphate => L-Citrulline. Reaction R01398 (argF), as in step 1 of reaction sequence 2.
Step 4: L-Citrulline => N-(L-Arginino)succinate. Reaction R01954 (E5675_14575), as in step 2 of reaction sequence 2.
Step 5: N-(L-Arginino)succinate => L-Arginine. Reaction R01086 (argH), as in step 3 of reaction sequence 2.
Step 6: L-Arginine => CO2 + Ammonia. Reaction R13308.

Further reactions:
N-Acetyl-L-citrulline => L-Citrulline. N-Acetyl-L-citrulline + H2O <=> Acetate + L-Citrulline (R09107, EC 3.5.1.16). Catalysed by acetylornithine deacetylase: argE.
L-Arginine => L-Ornithine + Urea. L-Arginine + H2O <=> L-Ornithine + Urea (R00551, EC 3.5.3.1). Catalysed by arginase: speB (E5675_07195), E5675_21300.
L-Glutamate <=> Ammonia. L-Glutamate + NAD+ + H2O <=> 2-Oxoglutarate + Ammonia + NADH + H+ (R00243, EC 1.4.1.2). Catalysed by glutamate dehydrogenase: E5675_02665.
L-Glutamate <=> Ammonia. L-Glutamate + NADP+ + H2O <=> 2-Oxoglutarate + Ammonia + NADPH + H+ (R00248, EC 1.4.1.4). Catalysed by glutamate dehydrogenase (NADP+): E5675_01285.
L-Glutamine => Ammonia. L-Glutamine + H2O <=> L-Glutamate + Ammonia (R00256, EC 3.5.1.2, 6.3.5.5). Catalysed by glutaminase: E5675_20245; carbamoyl-phosphate synthase large subunit: carB; carbamoyl-phosphate synthase small subunit: carA; phosphoribosylformylglycinamidine synthase subunit PurQ / glutaminase: purQ (E5675_18175).
2-Oxoglutarate => L-Glutamate. L-Aspartate + 2-Oxoglutarate <=> Oxaloacetate + L-Glutamate (R00355, EC 2.6.1.1). Catalysed by aspartate aminotransferase: E5675_03120, E5675_18035.

This pathway is Arginine biosynthesis - Sphingopyxis sp. PAMC25046.
KEGG pathway sphx00220
Class: Metabolism > Amino acid metabolism

Modules complete in this genome:
Ornithine biosynthesis, glutamate => ornithine (M00028)
Arginine biosynthesis, ornithine => arginine (M00844)
